pfal_GV (Chenmengpin/computational-biology): Fatty acid synthesis in the apicoplast
Organism: Plasmodium falciparum 3D7
9 reactions and 1 gene.

reaction | equation | compartment | EC | gene rule | PMID
AGPAT1_16_0_16_0: 1-acylglycerol-3-phosphate O-acyltransferase 1 (C16:0, C16:0) | lysophosphatidicacid(plasmodium,C16:0) + Palmitoyl-CoA(n-C16:0CoA) => CoenzymeA + phosphatidicacid(plasmodium,C16:0,C16:0) | cytosol | - | LPAAT [PF3D7_1444300] | -
AGPAT1_16_0_18_0: 1-acylglycerol-3-phosphate O-acyltransferase 1 (C16:0, C18:0) | lysophosphatidicacid(plasmodium,C16:0) + Stearoyl-CoA(n-C18:0CoA) => CoenzymeA + phosphatidicacid(plasmodium,C16:0,C18:0) | cytosol | - | LPAAT [PF3D7_1444300] | -
AGPAT1_16_0_18_1: 1-acylglycerol-3-phosphate O-acyltransferase 1 (C16:0, C18:1) | lysophosphatidicacid(plasmodium,C16:0) + Octadecenoyl-CoA(n-C18:1CoA) => CoenzymeA + phosphatidicacid(plasmodium,C16:0,C18:1) | cytosol | - | LPAAT [PF3D7_1444300] | -
AGPAT1_16_0_18_2: 1-acylglycerol-3-phosphate O-acyltransferase 1 (C16:0, C18:2) | lysophosphatidicacid(plasmodium,C16:0) + linoleiccoenzymeA => phosphatidicacid(plasmodium,C16:0,C18:2) + CoenzymeA | cytosol | - | LPAAT [PF3D7_1444300] | -
AGPAT1_18_0_18_0: 1-acylglycerol-3-phosphate O-acyltransferase 1 (C18:0, C18:0) | lysophosphatidicacid(plasmodium,C18:0) + Stearoyl-CoA(n-C18:0CoA) => CoenzymeA + phosphatidicacid(plasmodium,C18:0,C18:0) | cytosol | - | LPAAT [PF3D7_1444300] | -
AGPAT1_18_0_18_1: 1-acylglycerol-3-phosphate O-acyltransferase 1 (C18:0, C18:1) | lysophosphatidicacid(plasmodium,C18:0) + Octadecenoyl-CoA(n-C18:1CoA) => CoenzymeA + phosphatidicacid(plasmodium,C18:0,C18:1) | cytosol | - | LPAAT [PF3D7_1444300] | -
AGPAT1_18_1_18_1: 1-acylglycerol-3-phosphate O-acyltransferase 1 (C18:1,C18:1) | lysophosphatidicacid(plasmodium,C18:1) + Octadecenoyl-CoA(n-C18:1CoA) => CoenzymeA + phosphatidicacid(plasmodium,C18:1,C18:1) | cytosol | - | LPAAT [PF3D7_1444300] | -
AGPAT1_18_1_18_2: 1-acylglycerol-3-phosphate O-acyltransferase 1 (C18:1,C18:2) | lysophosphatidicacid(plasmodium,C18:1) + linoleiccoenzymeA => phosphatidicacid(plasmodium,C18:1,C18:2) + CoenzymeA | cytosol | - | LPAAT [PF3D7_1444300] | -
AGPAT1_18_2_18_2: 1-acylglycerol-3-phosphate O-acyltransferase 1 (C18:2,C18:2) | lysophosphatidicacid(plasmodium,C18:2) + linoleiccoenzymeA => phosphatidicacid(plasmodium,C18:2,C18:2) + CoenzymeA | cytosol | - | LPAAT [PF3D7_1444300] | -